One subsystem of Path2Models BMID000000141544, a genome-scale metabolic model of Enterobacter sp. (strain 638): 16 reactions and 13 genes.
The model assigns no subsystems; reactions are grouped by the KEGG pathway of their KEGG reaction, so a group may be only a fragment of its pathway. Arrows are two-way because the pipeline did not curate directions.

1. 4-imidazolone-5-propanoate amidohydrolase, EC 3.5.2.7
   H(+) + H2O + 4-Imidazolone-5-propanoate <-> H(+) + N-formimidoyl-L-glutamate(1-)  (intracellular)
   Genes: Ent638_1260
   KEGG R02288

2. N-Formimino-L-glutamate formiminohydrolase, EC 3.5.3.8
   H2O + N-formimidoyl-L-glutamate(1-) <-> formamide + L-glutamate  (intracellular)
   Genes: Ent638_1261
   KEGG R02285

3. 5-Amino-2-oxopentanoate:2-oxoglutarate aminotransferase, EC 2.6.1.9
   3-(imidazol-4-yl)-2-oxopropyl phosphate(2-) + L-glutamate <-> L-histidinol phosphate(1-) + 2-oxoglutarate  (intracellular)
   Genes: Ent638_2633
   KEGG R03243

4. L-Histidinol-phosphate phosphohydrolase, EC 3.1.3.15
   L-histidinol(1+) + phosphate <-> L-histidinol phosphate(1-) + H2O  (intracellular)
   Genes: Ent638_2634
   KEGG R03013

5. R04558, EC 2.4.2.-, 4.1.3.-
   H(+) + D-erythro-1-(imidazol-4-yl)glycerol 3-phosphate(2-) + 5-amino-1-(5-phospho-D-ribosyl)imidazole-4-carboxamide(2-) + L-glutamate <-> 5-[(5-phospho-1-deoxy-D-ribulos-1-ylimino)methylamino]-1-(5-phospho-D-ribosyl)imidazole-4-carboxamide + L-glutamine zwitterion  (intracellular)
   Genes: Ent638_2637 or Ent638_2635
   KEGG R04558

6. N-(5'-Phospho-D-ribosylformimino)-5-amino-1- (5''-phospho-D-ribosyl)-4-imidazolecarboxamide ketol-isomerase, EC 5.3.1.16
   1-(5-phospho-D-ribosyl)-5-[(5-phospho-D-ribosylamino)methylideneamino]imidazole-4-carboxamide(4-) <-> 5-[(5-phospho-1-deoxy-D-ribulos-1-ylimino)methylamino]-1-(5-phospho-D-ribosyl)imidazole-4-carboxamide  (intracellular)
   Genes: Ent638_2636
   KEGG R04640

7. 5-Formiminotetrahydrofolate:L-glutamate N-formiminotransferase, EC 2.1.2.5, 4.3.1.4
   L-glutamate + 5-formimidoyltetrahydrofolate(2-) <-> N-formimidoyl-L-glutamate(1-) + (6S)-5,6,7,8-tetrahydrofolate  (intracellular)
   Genes: Ent638_1261
   KEGG R02287

8. 4,5-Dihydro-4-oxo-5-imidazolepropanoate hydro-lyase, EC 4.2.1.49
   H(+) + 4-Imidazolone-5-propanoate <-> H(+) + H2O + trans-urocanate  (intracellular)
   Genes: Ent638_1263
   KEGG R02914

9. L-histidine ammonia-lyase (urocanate-forming), EC 4.3.1.3
   NH4(+) + trans-urocanate <-> L-histidine zwitterion  (intracellular)
   Genes: Ent638_1264
   KEGG R01168

10. L-histidinal:NAD+ oxidoreductase, EC 1.1.1.23
   H2O + L-histidinal + NAD(+) <-> 2 H(+) + NADH(2-) + L-histidine zwitterion  (intracellular)
   Genes: Ent638_2632
   KEGG R01163

11. S-adenosyl-L-methionine:L-histidine N-methyltransferase, EC 2.1.1.-
   H(+) + S-adenosyl-L-homocysteine + N(pros)-methyl-L-histidine <-> L-histidine zwitterion + S-adenosyl-L-methionine  (intracellular)
   Genes: Ent638_1927
   KEGG R01159

12. L-Histidinol:NAD+ oxidoreductase, EC 1.1.1.23
   H(+) + NADH(2-) + L-histidinal <-> L-histidinol(1+) + NAD(+)  (intracellular)
   Genes: Ent638_2632
   KEGG R03012

13. 1-(5-phospho-D-ribosyl)-ATP:diphosphate phospho-alpha-D-ribosyl-transferase, EC 2.4.2.17
   ATP + 5-phosphoribosyl diphosphate <-> diphosphate(3-) + 1-(5-phospho-D-ribosyl)-ATP  (intracellular)
   Genes: Ent638_2631
   KEGG R01071

14. Phosphoribosyl-ATP pyrophosphohydrolase, EC 3.6.1.31
   H(+) + diphosphate(3-) + 1-(5-phosphoribosyl)-5'-AMP <-> 1-(5-phospho-D-ribosyl)-ATP + H2O  (intracellular)
   Genes: Ent638_2638
   KEGG R04035

15. D-erythro-1-(Imidazol-4-yl)glycerol 3-phosphate hydro-lyase, EC 4.2.1.19
   3-(imidazol-4-yl)-2-oxopropyl phosphate(2-) + H2O <-> D-erythro-1-(imidazol-4-yl)glycerol 3-phosphate(2-)  (intracellular)
   Genes: Ent638_2634
   KEGG R03457

16. 1-(5-phospho-D-ribosyl)-AMP 1,6-hydrolase, EC 3.5.4.19
   1-(5-phospho-D-ribosyl)-5-[(5-phospho-D-ribosylamino)methylideneamino]imidazole-4-carboxamide(4-) <-> 1-(5-phosphoribosyl)-5'-AMP + H2O  (intracellular)
   Genes: Ent638_2638
   KEGG R04037

Genes: Ent638_1261, Ent638_1260, Ent638_1263, Ent638_1264, Ent638_2631, Ent638_2632, Ent638_2634, Ent638_2633, Ent638_2636, Ent638_2638, Ent638_2637, Ent638_2635, Ent638_1927

Subsystem: Histidine metabolism